# RNA degradation - Helicobacter pylori oki112
KEGG pathway hpyc03018
Organism: Helicobacter pylori oki112 (Prokaryotes > Bacteria > Campylobacterota > Helicobacter)
The steps and any description are KEGG's general ones. This genome's genes are matched to them by orthology.
Class: Genetic Information Processing > Folding, sorting and degradation

[Genes]
HPOKI112_06525: RNA pyrophosphohydrolase [K08311; EC 3.6.1.-]
eno (HPOKI112_01065): enolase [K01689; EC 4.2.1.11]
HPOKI112_06440: polynucleotide phosphorylase [K00962; EC 2.7.7.8]
HPOKI112_06640: ribonuclease R [K12573; EC 3.1.13.1]
HPOKI112_01535: DEAD/DEAH box helicase [K05592; EC 5.6.2.7]
HPOKI112_04300: transcription termination factor Rho [K03628]
HPOKI112_03235: ribonuclease Y [K18682; EC 3.1.-.-]
HPOKI112_07215: ribonuclease J [K12574; EC 3.1.-.-]
dnaK (HPOKI112_00835): molecular chaperone DnaK [K04043]
groEL (HPOKI112_00070): molecular chaperone GroEL [K04077; EC 5.6.1.7]
HPOKI112_02480: polyphosphate kinase [K00937; EC 2.7.4.1]
HPOKI112_03845: poly(A) polymerase [K00970; EC 2.7.7.19]
